salicin biosynthesis in an organism or community that the file does not name
Subsystem of MAG9 (Sahak212/metabolic_models), a genome-scale metabolic model of an organism or community that the file does not name. It holds 8 reactions and 2 genes.

1. 4-hydroxybenzaldehyde:NAD+ oxidoreductase, EC 1.2.1.28
   H2O + NAD + p-Hydroxybenzaldehyde <=> 2 H+ + NADH + 4-Hydroxybenzoate  (cytosol)
   Genes: contig_201_pilon_pilon_922847_921435

2. Benzaldehyde:NAD+ oxidoreductase, EC 1.2.1.29
   H2O + NAD + Benzaldehyde <=> 2 H+ + NADH + Benzoate  (cytosol)
   Genes: contig_201_pilon_pilon_922847_921435

3. Phenylethylalcohol:NAD+ oxidoreductase, EC 1.1.1.1
   NAD + 2-phenylethanol <=> H+ + NADH + alpha-Tolualdehyde  (cytosol)
   Genes: contig_201_pilon_pilon_262168_263319

4. 4-Hydroxyphenylethanol:NAD+ oxidoreductase, EC 1.1.1.1
   NAD + Tyrosol <=> H+ + NADH + 4-Hydroxyphenylacetaldehyde  (cytosol)
   Genes: contig_201_pilon_pilon_262168_263319

5. p-Methylbenzaldehyde:NADP+ oxidoreductase, EC 1.2.1.28
   H2O + NADP + p-Tolualdehyde <=> 2 H+ + NADPH + Toluate  (cytosol)
   Genes: contig_201_pilon_pilon_922847_921435

6. rxn03934, EC 1.2.1.28
   H2O + NADP + o-Tolualdehyde <=> 2 H+ + NADPH + o-Toluate  (cytosol)
   Genes: contig_201_pilon_pilon_922847_921435

7. rxn03935, EC 1.2.1.28
   H2O + NADP + m-Tolualdehyde <=> 2 H+ + NADPH + m-toluate  (cytosol)
   Genes: contig_201_pilon_pilon_922847_921435

8. 3-hydroxybenzaldehyde:NAD+ oxidoreductase, EC 1.2.1.28
   H2O + NAD + 3-Hydroxybenzaldehyde <=> 2 H+ + NADH + 3-Hydroxybenzoate  (cytosol)
   Genes: contig_201_pilon_pilon_922847_921435

Genes: contig_201_pilon_pilon_922847_921435, contig_201_pilon_pilon_262168_263319